Butanoate metabolism - Brucella abortus bv. 1 9-941
KEGG pathway bmb00650
Organism: Brucella abortus bv. 1 9-941 (Prokaryotes > Bacteria > Alphaproteobacteria > Brucella)
The steps and any description are KEGG's general ones. This genome's genes are matched to them by orthology.
Class: Metabolism > Carbohydrate metabolism

GABA (gamma-Aminobutyrate) shunt (module M00027, partly present):
1) L-Glutamate => 4-Aminobutanoate. Reaction R00261. No gene is listed for this step.
2) 4-Aminobutanoate <=> Succinate semialdehyde. 4-Aminobutanoate + Pyruvate <=> Succinate semialdehyde + L-Alanine (R10178, EC 2.6.1.96). Catalysed by 4-aminobutyrate---pyruvate transaminase: BruAb1_0186.
3) Succinate semialdehyde => Succinate. Succinate semialdehyde + NAD+ + H2O <=> Succinate + NADH + H+ (R00713, EC 1.2.1.16). Catalysed by succinate-semialdehyde dehydrogenase / glutarate-semialdehyde dehydrogenase: gabD (BruAb1_1628), BruAb2_0802, BruAb2_1016. Alternatively: Succinate semialdehyde + NADP+ + H2O <=> Succinate + NADPH + H+ (R00714, EC 1.2.1.16, 1.2.1.79). Catalysed by succinate-semialdehyde dehydrogenase / glutarate-semialdehyde dehydrogenase: gabD, BruAb2_0802, BruAb2_1016.

Ketone body biosynthesis, acetyl-CoA => acetoacetate/3-hydroxybutyrate/acetone (module M00088, partly present):
1) Acetyl-CoA <=> Acetoacetyl-CoA. 2 Acetyl-CoA <=> CoA + Acetoacetyl-CoA (R00238, EC 2.3.1.9). Catalysed by acetyl-CoA C-acetyltransferase: phbA-1 (BruAb1_1756), BruAb2_0438, phbA-2 (BruAb2_0774).
2) Acetoacetyl-CoA + Acetyl-CoA => (S)-3-Hydroxy-3-methylglutaryl-CoA. Reaction R01978. No gene is listed for this step.
3) (S)-3-Hydroxy-3-methylglutaryl-CoA => Acetoacetate + Acetyl-CoA. (S)-3-Hydroxy-3-methylglutaryl-CoA <=> Acetyl-CoA + Acetoacetate (R01360, EC 4.1.3.4). Catalysed by hydroxymethylglutaryl-CoA lyase: mvaB (BruAb1_0017).
4) Acetoacetate <=> (R)-3-Hydroxybutanoate. (R)-3-Hydroxybutanoate + NAD+ <=> Acetoacetate + NADH + H+ (R01361, EC 1.1.1.30). Catalysed by 3-hydroxybutyrate dehydrogenase: BruAb1_1762.
5) From the product of step 3: Acetoacetate => Acetone. Reaction R01366. No gene is listed for this step.

Further reactions:
* Succinate <=> Fumarate. Quinone + Succinate <=> Hydroquinone + Fumarate (R02164, EC 1.3.5.1). Catalysed by succinate dehydrogenase flavoprotein subunit: sdhA (BruAb1_1878); succinate dehydrogenase iron-sulfur subunit: sdhB (BruAb1_1877); succinate dehydrogenase cytochrome b subunit: sdhC (BruAb1_1880); succinate dehydrogenase membrane anchor subunit: BruAb1_1879.
* Pyruvate => (S)-2-Acetolactate. (S)-2-Acetolactate + CO2 <=> 2 Pyruvate (R00226, EC 2.2.1.6). Catalysed by acetolactate synthase I/II/III large subunit: ilvB (BruAb1_1385), BruAb2_0288; acetolactate synthase I/III small subunit: ilvN (BruAb1_1384).
* Butanoyl-CoA => Crotonoyl-CoA. Butanoyl-CoA + FAD <=> FADH2 + Crotonoyl-CoA (R01175, EC 1.3.8.1). Catalysed by butyryl-CoA dehydrogenase: BruAb2_0775.
* Crotonoyl-CoA <=> (S)-3-Hydroxybutanoyl-CoA. (S)-3-Hydroxybutanoyl-CoA <=> Crotonoyl-CoA + H2O (R03026, EC 4.2.1.150, 4.2.1.17). Catalysed by enoyl-CoA hydratase: BruAb1_2157, BruAb2_1027; short-chain-enoyl-CoA hydratase: BruAb1_2021; 3-hydroxyacyl-CoA dehydrogenase / enoyl-CoA hydratase / 3-hydroxybutyryl-CoA epimerase: fadB (BruAb2_0439).
* (S)-3-Hydroxybutanoyl-CoA <=> Acetoacetyl-CoA. (S)-3-Hydroxybutanoyl-CoA + NAD+ <=> Acetoacetyl-CoA + NADH + H+ (R01975, EC 1.1.1.35). Catalysed by 3-hydroxyacyl-CoA dehydrogenase / enoyl-CoA hydratase / 3-hydroxybutyryl-CoA epimerase: fadB.
* (S)-3-Hydroxybutanoyl-CoA <=> Acetoacetyl-CoA. (S)-3-Hydroxybutanoyl-CoA + NADP+ <=> Acetoacetyl-CoA + NADPH + H+ (R01976, EC 1.1.1.157). Catalysed by 3-hydroxybutyryl-CoA dehydrogenase: hbd (BruAb1_1945), BruAb2_1026.
* (S)-3-Hydroxybutanoyl-CoA <=> (R)-3-Hydroxybutanoyl-CoA (R03276, EC 5.1.2.3). Catalysed by 3-hydroxyacyl-CoA dehydrogenase / enoyl-CoA hydratase / 3-hydroxybutyryl-CoA epimerase: fadB.
* Succinyl-CoA <=> Succinate. Succinyl-CoA + Acetate <=> Acetyl-CoA + Succinate (R10343, EC 2.8.3.18). Catalysed by succinyl-CoA:acetate CoA-transferase: BruAb1_1062.
